One subsystem of SRR9222072.asm1 (Gibbons-Lab/2021_microbiome_course_data), a genome-scale metabolic model of an organism or community that the file does not name: 3 reactions and 3 genes.
The model file names no subsystems; reactions are grouped by the subsystem or pathway that their identifiers have in BiGG, VMH, KEGG or MetaCyc, so a group may be only a fragment of its pathway.

1. Salicin 6-phosphate glucohydrolase
   H2O + Salicin 6-phosphate <=> 2-(Hydroxymethyl)phenol + Beta D glucose 6 phosphate  (cytosol)
   Genes: k79_60_105

2. Glyceraldehyde-3-phosphate dehydrogenase
   Glyceraldehyde 3-phosphate + Nicotinamide adenine dinucleotide + Phosphate => 3-Phospho-D-glyceroyl phosphate + Nicotinamide adenine dinucleotide - reduced + H+  (cytosol)
   Genes: k79_104_85

3. Phosphofructokinase (s7p)
   ATP + Sedoheptulose 7-phosphate => ADP + Sedoheptulose 1,7-bisphosphate + H+  (cytosol)
   Genes: k79_83_84

Subsystem: Energy Production and Conversion